AGORA2 Bacillus thuringiensis serovar pakistani str T13001: Urea cycle
Organism: Bacillus thuringiensis serovar pakistani str T13001
7 reactions and 9 genes.

- Acetyl-CoA + L-glutamate -> N-acetyl-L-glutamate(2-) + Coenzyme A + proton in the cytosol. N-acetylglutamate synthase (EC 2.3.1.1), encoded by 527027.3.1404_19_1.peg or 527027.3.1404_19_1.peg.
- N(2)-acetyl-L-ornithine + Water <-> Acetate + Ornithine in the cytosol. Acetylornithine deacetylase, reversible (EC 3.5.1.14, 3.5.1.16), encoded by 527027.3.1402_8.peg or 527027.3.775_14.peg.
- Carbamoyl phosphate + Ornithine <-> L-citrulline + proton + hydrogenphosphate in the cytosol. ornithine carbamoyltransferase (EC 2.1.3.3), encoded by 527027.3.1116_21.peg or 527027.3.1401_21.peg.
- 2-acetamido-5-oxopentanoate + Nicotinamide adenine dinucleotide phosphate + hydrogenphosphate <-> N-acetyl-L-gamma-glutamyl phosphate(3-) + proton + Nicotinamide adenine dinucleotide phosphate - reduced in the cytosol. N-acetyl-g-glutamyl-phosphate reductase (EC 1.2.1.38), encoded by 527027.3.1403_5.peg.
- L-arginine + Water -> Ornithine + Urea in the cytosol. Arginase (EC 3.5.3.1), encoded by BTHUR0005_RS00760.
- L-Glutamate 5-semialdehyde -> 1-Pyrroline-5-carboxylate + Water + proton in the cytosol. L-Glutamate 5-Semialdehyde Dehydratase (Spontaneous), no gene assigned.
- S-Adenosylmethioninamine + Putrescine -> 5-Methylthioadenosine + proton + Spermidine in the cytosol. Spermidine Synthase (EC 2.5.1.16), encoded by BTHUR0005_RS25075 or BTHUR0005_RS25900.

Genes: 527027.3.1404_19_1.peg, 527027.3.1402_8.peg, 527027.3.775_14.peg, 527027.3.1403_5.peg, BTHUR0005_RS00760, 527027.3.1116_21.peg, 527027.3.1401_21.peg, BTHUR0005_RS25075, BTHUR0005_RS25900